One subsystem of Path2Models BMID000000142404, a genome-scale metabolic model of Thermobacillus composti (strain DSM 18247 / JCM 13945 / KWC4): 4 reactions and 4 genes.
The model assigns no subsystems; reactions are grouped by the KEGG pathway of their KEGG reaction, so a group may be only a fragment of its pathway. Arrows are two-way because the pipeline did not curate directions.

- CoA + 3-oxohexanoyl-CoA <=> acetyl-CoA(4-) + butanoyl-CoA in the intracellular. butanoyl-CoA:acetyl-CoA C-butanoyltransferase (EC 2.3.1.155, 2.3.1.16, 2.3.1.9), encoded by Theco_0414. KEGG R01177.
- CoA + acetoacetyl-CoA(4-) <=> 2 acetyl-CoA(4-) in the intracellular. Acetyl-CoA:acetyl-CoA C-acetyltransferase (EC 2.3.1.16, 2.3.1.9), encoded by Theco_0414. KEGG R00238.
- H(+) + NADH(2-) + aldehyde <=> NAD(+) + a primary alcohol in the intracellular. primary_alcohol:NAD+ oxidoreductase (EC 1.1.1.1, 1.1.1.71), encoded by Theco_0005 or Theco_3713. KEGG R00623, R07326.
- H(+) + NADH(2-) + acetoacetyl-CoA(4-) <=> (S)-3-hydroxybutanoyl-CoA(4-) + NAD(+) in the intracellular. (S)-3-Hydroxybutanoyl-CoA:NAD+ oxidoreductase (EC 1.1.1.157, 1.1.1.211, 1.1.1.35), encoded by Theco_1807. KEGG R01975.

Genes: Theco_0414, Theco_0005, Theco_3713, Theco_1807

Subsystem: Fatty acid degradation